dTDP-L-daunosamine biosynthesis in an organism or community that the file does not name
Subsystem of gapseq_com (YunliEricHsieh/IMIC), a genome-scale metabolic model of an organism or community that the file does not name. It holds 5 reactions and 8 genes.
The model file names no subsystems; reactions are grouped by the subsystem or pathway that their identifiers have in BiGG, VMH, KEGG or MetaCyc, so a group may be only a fragment of its pathway.

1. dTTP:alpha-D-glucose-1-phosphate thymidylyltransferase (MNXR133779_c8)
   Glucose-1-phosphate-c0 + TTP-c0 => PPi-c0 + dTDPglucose-c0  (c 8)
   Genes: HLX50_21060

2. dTDPglucose 4,6-hydro-lyase (MNXR133780_c8)
   dTDPglucose-c0 => dTDP-4-oxo-6-deoxy-D-glucose-c0 + H2O-c0  (c 8)
   Genes: HLX50_10720

3. dTDP-4-dehydro-6-deoxy-D-glucose 3,5-epimerase (MNXR146516_c8)
   dTDP-4-oxo-6-deoxy-D-glucose-c0 => dTDP-4-oxo-L-rhamnose-c0  (c 8)
   Genes: HLX50_21060

4. dTDP-4-dehydro-6-deoxy-D-glucose 3,5-epimerase (MNXR146516_c8_r)
   dTDP-4-oxo-L-rhamnose-c0 => dTDP-4-oxo-6-deoxy-D-glucose-c0  (c 8)
   Genes: HLX50_05355 or HLX50_09775 or HLX50_10420 or HLX50_18945 or HLX50_19225

5. dTTP:alpha-D-glucose-1-phosphate thymidylyltransferase (MNXR133779_c8_r)
   PPi-c0 + dTDPglucose-c0 => Glucose-1-phosphate-c0 + TTP-c0  (c 8)
   Genes: HLX50_20970